Purine metabolism in Saccharomyces cerevisiae S288C
Subsystem of Model Exported from COBRA Toolbox (hongzhonglu/yeast_GEM_multi_omics_analysis), a genome-scale metabolic model of Saccharomyces cerevisiae S288C. It holds 70 reactions and 37 genes.

- 3',5'-cyclic AMP + H2O → AMP + H+ in the cytoplasm. 3',5'-cyclic-nucleotide phosphodiesterase, encoded by PDE1 or PDE2.
- 3',5'-cyclic dAMP + H2O → dAMP + H+ in the cytoplasm. 3',5'-cyclic-nucleotide phosphodiesterase, encoded by PDE2.
- ATP + dAMP ⇌ ADP + dADP in the cytoplasm. deoxyadenylate kinase, encoded by FAP7.
- dATP + GMP ⇌ dADP + GDP in the cytoplasm. guanylate kinase (GMP:dATP), encoded by GUK1.
- ATP + dADP → ADP + dATP in the cytoplasm. nucleoside diphosphate kinase, encoded by YNK1.
- dATP + H+ + H2O → ammonium + dITP in the cytoplasm. dATP deamination, no gene assigned.
- ATP + dIDP ⇌ ADP + dITP in the cytoplasm. nucleoside diphosphate kinase, encoded by YNK1.
- dATP + H2O → dAMP + diphosphate + H+ in the cytoplasm. Inosine triphosphate pyrophosphatase (ITPase) (Inosine triphosphatase) (EC 3.6.1.9) (Hydroxylaminopurine sensitivity protein 1) (Non-canonical purine NTP pyrophosphatase) (Non-standard purine NTP pyrophosphatase) (Nucleoside-triphosphate diphosphatase) (Nucleoside-triphosphate pyrophosphatase) (NTPase), encoded by HAM1. added after new annotation (PR #142)
- dADP + H+ + H2O → ammonium + dIDP in the cytoplasm. dADP deamination, no gene assigned.
- 3',5'-cyclic IMP + H2O → H+ + IMP in the cytoplasm. 3',5'-cyclic-nucleotide phosphodiesterase, encoded by PDE2.
- GTP + IMP + L-aspartate → adenylo-succinate + GDP + 2 H+ + phosphate in the cytoplasm. adenylosuccinate synthase, encoded by ADE12.
- adenylo-succinate ⇌ AMP + fumarate in the cytoplasm. adenylosuccinate lyase, encoded by ADE13.
- H2O + IMP + NAD → H+ + NADH + xanthosine-5-phosphate in the cytoplasm. IMP dehydrogenase, encoded by IMD2 or IMD3 or IMD4.
- ATP + H2O + L-glutamine + xanthosine-5-phosphate → AMP + diphosphate + GMP + 2 H+ + L-glutamate in the cytoplasm. GMP synthase, encoded by GUA1.
- ATP + GMP → ADP + GDP in the cytoplasm. guanylate kinase, encoded by GUK1.
- H2O + xanthosine-5-phosphate → phosphate + xanthosine in the cytoplasm. 5'-nucleotidase (XMP), no gene assigned.
- phosphoribosyl-formamido-carboxamide ⇌ H2O + IMP in the cytoplasm. inosine monophosphate cyclohydrolase, encoded by ADE16 or ADE17.
- 3',5'-cyclic GMP + H2O → GMP + H+ in the cytoplasm. 3',5'-cyclic-nucleotide phosphodiesterase, encoded by PDE2.
- 3',5'-cyclic CMP + H2O → CMP + H+ in the cytoplasm. 3',5'-cyclic-nucleotide phosphodiesterase, encoded by PDE2.
- AMP + H+ + H2O → ammonium + IMP in the cytoplasm. adenosine monophosphate deaminase, encoded by AMD1.
- AMP + ATP → 2 ADP in the cytoplasm. adenylate kinase, encoded by FAP7 or ADK1.
- allantoin + H2O ⇌ allantoate + H+ in the cytoplasm. allantoinase, reaction, encoded by DAL1.
- ADP + GTP + H+ → P1-(5'-adenosyl),P4-(5'-guanosyl) tetraphosphate + phosphate in the cytoplasm. ATP adenylyltransferase, encoded by APA1.
- GDP + GTP + H+ → P(1),P(4)-bis(5'-guanosyl) tetraphosphate + phosphate in the cytoplasm. ATP adenylyltransferase, encoded by APA1.
- 2'-deoxyadenosine + H+ + H2O → 2'-deoxyinosine + ammonium in the cytoplasm. deoxyadenosine deaminase, encoded by AAH1.
- ATP + GDP → ADP + GTP in the cytoplasm. nucleoside diphosphate kinase, encoded by YNK1.
- GTP + H2O → GDP + H+ + phosphate in the cytoplasm. nucleoside triphosphatase, encoded by FUN12 or DNM1 or YND1.
- H2O + L-glutamine + PRPP → 5-phosphoribosylamine + diphosphate + L-glutamate in the cytoplasm. phosphoribosylpyrophosphate amidotransferase, encoded by ADE4.
- 5-phosphoribosylamine + ATP + L-glycine → 5-phospho-ribosyl-glycineamide + ADP + H+ + phosphate in the cytoplasm. phosphoribosylglycinamidine synthetase, encoded by ADE57.
- 10-formyl-THF + 5-phospho-ribosyl-glycineamide → 5'-phosphoribosyl-N-formylglycineamide + H+ + THF in the cytoplasm. glycinamide ribotide transformylase, encoded by ADE8.
- 5'-phosphoribosyl-N-formylglycineamide + ATP + H2O + L-glutamine → 5'-phosphoribosyl-N-formylglycineamidine + ADP + H+ + L-glutamate + phosphate in the cytoplasm. 5'-phosphoribosylformyl glycinamidine synthetase, encoded by ADE6.
- 5'-phosphoribosyl-N-formylglycineamidine + ATP → 5'-phosphoribosyl-5-aminoimidazole + ADP + H+ + phosphate in the cytoplasm. phopshoribosylaminoimidazole synthetase, encoded by ADE57. MetaNetX ID curated (PR #220) | alternative MetaNetX ID MNXR108734 (PR #220) | model.S(601,678) curated (PR #222)
- 5'-phosphoribosyl-5-aminoimidazole + CO2 → H+ + phosphoribosyl-carboxy-aminoimidazole in the cytoplasm. phosphoribosylaminoimidazole-carboxylase, encoded by ADE2. alternative MetaNetX ID MNXR136160 (PR #220) | KEGG ID curated (PR #220) | alternative KEGG ID "R07404, R7405" (PR #220) | model.S(288,700) curated (PR #222) | model.S(324,700) curated (PR #222) | model.S(610,700) curated (PR #222) | model.S(1035,700) curated (PR #222)
- ATP + L-aspartate + phosphoribosyl-carboxy-aminoimidazole → 5'-phosphoribosyl-4-(N-succinocarboxamide)-5-aminoimidazole + ADP + 2 H+ + phosphate in the cytoplasm. phosphoribosyl amino imidazolesuccinocarbozamide synthetase, encoded by ADE1. model.S(601,697) curated (PR #222)
- 5'-phosphoribosyl-4-(N-succinocarboxamide)-5-aminoimidazole → AICAR + fumarate in the cytoplasm. adenylosuccinate lyase (AICAR), encoded by ADE13.
- 10-formyl-THF + AICAR ⇌ phosphoribosyl-formamido-carboxamide + THF in the cytoplasm. phosphoribosylaminoimidazolecarboxamide formyltransferase, encoded by ADE16 or ADE17.
- guanosine + phosphate ⇌ alpha-D-ribose 1-phosphate(2-) + guanine in the cytoplasm. guanosine phosphorylase, encoded by PNP1.
- ATP + H+ + TRX1 → dATP + H2O + TRX1 disulphide in the cytoplasm. ribonucleoside-triphosphate reductase (ATP), encoded by TRX2. alternative MetaNetX ID MNXR137376 (PR #220) | model.S(601,741) curated (PR #222)
- GTP + H+ + TRX1 → dGTP + H2O + TRX1 disulphide in the cytoplasm. ribonucleoside-triphosphate reductase (GTP), encoded by TRX2. alternative MetaNetX ID MNXR137377 (PR #220) | model.S(601,743) curated (PR #222)
- dGTP + H2O → dGDP + H+ + phosphate in the cytoplasm. nucleoside-triphosphatase (dGTP), no gene assigned.
- ATP + dGMP ⇌ ADP + dGDP in the cytoplasm. deoxyguanylate kinase (dGMP:ATP), encoded by GUK1.
- ATP + dGDP → ADP + dGTP in the cytoplasm. nucleoside diphosphate kinase, encoded by YNK1.
- dGTP + H2O → dGMP + diphosphate + H+ in the cytoplasm. 2'-Deoxyguanosine 5'-triphosphate diphosphohydrolase, encoded by HAM1. added after new annotation (PR #142)
- dGDP + H2O → dGMP + H+ + phosphate in the cytoplasm. nucleoside-diphosphatase (dGDP), no gene assigned.
- ADP + H+ + TRX1 → dADP + H2O + TRX1 disulphide in the cytoplasm. ribonucleotide reductase, encoded by RNR1 or RNR4 or RNR3 or RNR2. alternative MetaNetX ID MNXR137337 (PR #220) | model.S(601,745) curated (PR #222)
- ADP + H+ + TRX1 → dADP + H2O + TRX1 disulphide in the cytoplasm. ribonucleotide reductase, encoded by RNR1 or RNR4 or RNR3 or RNR2. alternative MetaNetX ID MNXR137337 (PR #220) | model.S(607,746) curated (PR #222)
- GDP + H+ + TRX1 → dGDP + H2O + TRX1 disulphide in the cytoplasm. ribonucleotide reductase, encoded by RNR1 or RNR4 or RNR3 or RNR2. alternative MetaNetX ID MNXR137338 (PR #220) | model.S(601,749) curated (PR #222)
- GDP + H+ + TRX1 → dGDP + H2O + TRX1 disulphide in the cytoplasm. ribonucleotide reductase, encoded by RNR1 or RNR4 or RNR3 or RNR2. alternative MetaNetX ID MNXR137338 (PR #220) | model.S(607,750) curated (PR #222)
- AMP + H2O → adenosine + phosphate in the cytoplasm. 5'-nucleotidase (AMP), no gene assigned.
- adenosine + H+ + H2O → ammonium + inosine in the cytoplasm. adenosine deaminase, encoded by AAH1.
- inosine + phosphate ⇌ alpha-D-ribose 1-phosphate(2-) + hypoxanthine in the cytoplasm. inosine phosphorylase, encoded by PNP1.
- guanosine + phosphate ⇌ alpha-D-ribose 1-phosphate(2-) + guanine in the cytoplasm. guanosine phosphorylase, encoded by PNP1.
- adenosine + phosphate ⇌ adenine + alpha-D-ribose 1-phosphate(2-) in the cytoplasm. adenosine phosphorylase, encoded by PNP1. New rxns from databases curation (PR #304)
- adenine + H+ + H2O → ammonium + hypoxanthine in the cytoplasm. adenine deaminase, encoded by AAH1.
- guanine + H+ + H2O → 9H-xanthine + ammonium in the cytoplasm. guanine deaminase, encoded by GUD1.
- 2'-deoxyguanosine + phosphate ⇌ guanine + 2-deoxy-D-ribose 1-phosphate in the cytoplasm. deoxyguanosine phosphorylase, encoded by PNP1. New rxns from databases curation (PR #304)
- ATP + inosine → ADP + H+ + IMP in the cytoplasm. insosine kinase, no gene assigned.
- adenosine + ATP → ADP + AMP + H+ in the cytoplasm. adenosine kinase, encoded by ADO1.
- ATP + H+ + H2O → ammonium + ITP in the cytoplasm. ATP deamination, no gene assigned.
- ADP + H+ + H2O → ammonium + IDP in the cytoplasm. ADP deamination, no gene assigned.
- ATP + IDP → ADP + ITP in the cytoplasm. nucleoside diphosphate kinase, encoded by YNK1.
- H2O + ADP-ribose ⇌ AMP + 2 H+ + D-ribofuranose 5-phosphate in the cytoplasm. ADP-ribose pyrophosphatase (EC 3.6.1.13) (ADP-ribose diphosphatase) (ADP-ribose phosphohydrolase) (Adenosine diphosphoribose pyrophosphatase) (ADPR-PPase), encoded by YSA1. added after new annotation (PR #142)
- H2O + ribonucleoside 5'-triphosphate → diphosphate + H+ + ribonucleoside 5'-phosphate in the cytoplasm. nucleoside-triphosphate diphosphohydrolase, encoded by HAM1. added after new annotation (PR #142)
- dTTP + H2O → diphosphate + dTMP + H+ in the cytoplasm. dTTP diphosphohydrolase, encoded by HAM1. added after new annotation (PR #142)
- H2O + 2'-deoxyribonucleoside 5'-triphosphate ⇌ diphosphate + H+ + 2'-deoxyribonucleoside 5'-phosphate in the cytoplasm. Inosine triphosphate pyrophosphatase (ITPase) (Inosine triphosphatase) (EC 3.6.1.9) (Hydroxylaminopurine sensitivity protein 1) (Non-canonical purine NTP pyrophosphatase) (Non-standard purine NTP pyrophosphatase) (Nucleoside-triphosphate diphosphatase) (Nucleoside-triphosphate pyrophosphatase) (NTPase), encoded by HAM1. added after new annotation (PR #142)
- H2O + guanosine 2'-monophosphate → guanosine + phosphate in the cytoplasm. alkaline phosphatase, no gene assigned.
- ATP + guanosine → ADP + GMP + H+ in the cytoplasm. guanosine kinase, no gene assigned.
- H2O + 3'-GMP → guanosine + phosphate in the cytoplasm. Guanosine 3'-phosphate phosphohydrolase, no gene assigned.
- H2O + 3'-AMP → adenosine + phosphate in the cytoplasm. adenosine 3'-phosphate phosphohydrolase, no gene assigned.
- adenosine 2'-phosphate + H2O → adenosine + phosphate in the cytoplasm. alkaline phosphatase, no gene assigned.